C5-Branched dibasic acid metabolism in Ferrimonas balearica (strain DSM 9799 / CCM 4581 / PAT)
Subsystem of Path2Models BMID000000140271, a genome-scale metabolic model of Ferrimonas balearica (strain DSM 9799 / CCM 4581 / PAT). It holds 5 reactions and 9 genes.
The model assigns no subsystems; reactions are grouped by the KEGG pathway of their KEGG reaction, so a group may be only a fragment of its pathway. Arrows are two-way because the pipeline did not curate directions.

1. R03898 (MNXR15483_i), EC 4.2.1.35
   H2O + citraconate(2-) <-> D-erythro-3-methylmalate(2-)  (intracellular)
   Genes: leuD [Fbal_3680] or leuC [Fbal_3681]
   KEGG R03898

2. (2R,3S)-3-methylmalate:NAD+ oxidoreductase (MNXR14719_i), EC 1.1.1.85, 1.1.1.n5
   NADH(2-) + CO(2) + 2-oxobutanoate <-> D-erythro-3-methylmalate(2-) + NAD(+)  (intracellular)
   Genes: leuB [Fbal_3682]
   KEGG R00994

3. (R)-2-Methylmalate hydro-lyase (MNXR7636_i), EC 4.2.1.35
   H2O + citraconate(2-) <-> D-citramalate(2-)  (intracellular)
   Genes: leuD [Fbal_3680] or leuC [Fbal_3681]
   KEGG R03896

4. pyruvate:pyruvate acetaldehydetransferase (decarboxylating) (MNXR392_i), EC 2.2.1.6, 4.1.3.18
   H(+) + 2 pyruvate <-> CO(2) + 2-acetyllactate  (intracellular)
   Genes: ilvM [Fbal_3649] or ilvG [Fbal_3650] or MetaCyc_GHY2_3789_MONOMER or MetaCyc_GHY2_3790_MONOMER
   KEGG R00006, R00226

5. Itaconate:CoA ligase (ADP-forming) (MNXR3139_i), EC 6.2.1.5
   CoA + itaconate(2-) + ATP <-> itaconyl-CoA(5-) + ADP + phosphate  (intracellular)
   Genes: sucD [Fbal_2484] or sucC [Fbal_2485]
   KEGG R02404